One subsystem of KBase model GCF_000215705.1, a genome-scale metabolic model of Ramlibacter tataouinensis TTB310: 7 reactions and 6 genes.
The model file names no subsystems; reactions are grouped by the subsystem or pathway that their identifiers have in BiGG, VMH, KEGG or MetaCyc, so a group may be only a fragment of its pathway.

1. 5-methyltetrahydrofolate:NADP+ oxidoreductase, EC 1.5.1.20
   NADP + 5-Methyltetrahydrofolate <-> NADPH + H+ + 5-10-Methylenetetrahydrofolate  (cytosol)
   Genes: RTA_RS03550
   KEGG R01224

2. 5,10-methylenetetrahydrofolate:NADP+ oxidoreductase, EC 1.5.1.5
   NADP + 5-10-Methylenetetrahydrofolate <-> NADPH + 5-10-Methenyltetrahydrofolate  (cytosol)
   Genes: RTA_RS09560
   KEGG R01220

3. 5,10-Methenyltetrahydrofolate 5-hydrolase(decyclizing), EC 3.5.4.9
   H2O + 5-10-Methenyltetrahydrofolate <-> H+ + 10-Formyltetrahydrofolate  (cytosol)
   Genes: RTA_RS09560
   KEGG R01655

4. 5-methyltetrahydrofolate:NAD+ oxidoreductase, EC 1.5.1.20
   NAD + 5-Methyltetrahydrofolate <-> NADH + H+ + 5-10-Methylenetetrahydrofolate  (cytosol)
   Genes: RTA_RS03550
   KEGG R07168

5. 5-Formyltetrahydrofolate cyclo-ligase (ADP-forming), EC 6.3.3.2
   ATP + 5-Formyltetrahydrofolate -> ADP + Phosphate + 5-10-Methenyltetrahydrofolate  (cytosol)
   Genes: RTA_RS03810
   KEGG R02301

6. 5,6,7,8-Tetrahydrofolate:NADP+ oxidoreductase, EC 1.5.1.3
   NADP + Tetrahydrofolate <-> NADPH + H+ + Dihydrofolate  (cytosol)
   Genes: RTA_RS03715 or (RTA_RS15115 and RTA_RS07410)
   KEGG R00939

7. Dihydrofolate:NADP+ oxidoreductase, EC 1.5.1.3
   NADP + Dihydrofolate <-> NADPH + H+ + Folate  (cytosol)
   Genes: RTA_RS03715 or (RTA_RS15115 and RTA_RS07410)
   KEGG R02236

Subsystem: One carbon pool by folate